Pathway: Polycyclic aromatic hydrocarbon degradation - Halomonas sp. FeN2
KEGG pathway hafn00624
Organism: Halomonas sp. FeN2 (Prokaryotes > Bacteria > other Gammaproteobacteria > Halomonas)
The steps and any description are KEGG's general ones. This genome's genes are matched to them by orthology.
Only part of this genome's gene assignments is listed here.
Class: Metabolism > Xenobiotics biodegradation and metabolism

[Reactions]
* 3,4-Dihydroxybenzoate => 3-Carboxy-cis,cis-muconate. 3,4-Dihydroxybenzoate + Oxygen <=> 3-Carboxy-cis,cis-muconate (R01631, EC 1.13.11.3). Catalysed by protocatechuate 3,4-dioxygenase, alpha subunit: pcaG (KF947_10840); protocatechuate 3,4-dioxygenase, beta subunit: pcaH (KF947_10845).
* Salicylate => Catechol. Salicylate + Oxygen + NADH + H+ <=> Catechol + CO2 + NAD+ + H2O (R00818, EC 1.14.13.1). Catalysed by salicylate hydroxylase: salA (KF947_10630).
* 1-Hydroxy-2-naphthoate <=> Naphthalene-1,2-diol. 1-Hydroxy-2-naphthoate + NADH + H+ + Oxygen <=> Naphthalene-1,2-diol + CO2 + NAD+ + H2O (R05632, EC 1.14.13.1). Catalysed by salicylate hydroxylase: salA.
